One subsystem of AAA027J17Balanced (celawson87/reverseEcology), a genome-scale metabolic model of an organism or community that the file does not name: 3 reactions and 3 genes.

- H2O + O2 + Pyridoxamine phosphate => H2O2 + NH3 + Pyridoxal phosphate in the cytoplasm. Pyridoxamine-5'-phosphate:oxygen oxidoreductase (deaminating) (EC 1.4.3.5), encoded by kb|g.236159.CDS.398.
- L-Glutamine + Glyceraldehyde3-phosphate + D-Ribulose5-phosphate => 2 H+ + 3 H2O + Phosphate + L-Glutamate + Pyridoxal phosphate in the cytoplasm. rxn05144, encoded by kb|g.236159.CDS.147 or kb|g.236159.CDS.148.
- O2 + Pyridoxine phosphate => H2O2 + Pyridoxal phosphate in the cytoplasm. Pyridoxine 5-phosphate:oxygen oxidoreductase (deaminating) (EC 1.4.3.5), encoded by kb|g.236159.CDS.398.

Genes: kb|g.236159.CDS.398, kb|g.236159.CDS.147, kb|g.236159.CDS.148

Subsystem: Pyridoxin (Vitamin B6) Biosynthesis